Pathway: Peroxisome - Mycobacterium tuberculosis variant bovis BCG ATCC 35743
KEGG pathway mbx04146
Organism: Mycobacterium tuberculosis variant bovis BCG ATCC 35743 (Prokaryotes > Bacteria > Actinomycetota > Mycobacterium)
Genes are placed on KEGG's reference pathway by orthology. The organism may not use every step.
Only part of this genome's gene assignments is listed here.
Class: Cellular Processes > Transport and catabolism

Peroxisomes are essential organelles that play a key role in redox signalling and lipid homeostasis. They contribute to many crucial metabolic processes such as fatty acid oxidation, biosynthesis of ether lipids and free radical detoxification. The biogenesis of peroxisomes starts with the early peroxins PEX3, PEX16 and PEX19 and proceeds via several steps. The import of membrane proteins into peroxisomes needs PEX19 for recognition, targeting and insertion via docking at PEX3. Matrix proteins in the cytosol are recognized by peroxisomal targeting signals (PTS) and transported to the docking complex at the peroxisomal membrane. Peroxisomes' deficiencies lead to severe and often fatal inherited peroxisomal disorders (PD). PDs are usually classified in two groups. The first group is disorders of peroxisome biogenesis which include Zellweger syndrome, and the second group is single peroxisomal enzyme deficiencies.

## Genes
BCGT_3205: Isocitrate dehydrogenase [nadp] [K00031; EC 1.1.1.42]
BCGT_3859: Isocitrate dehydrogenase [nadp] [K00031; EC 1.1.1.42]
BCGT_1736: D-amino-acid oxidase [K00273; EC 1.4.3.3]
BCGT_2074: Alkyldihydroxyacetonephosphate synthase [K00803; EC 2.5.1.26]
BCGT_2959: FAD linked oxidase-like protein [K00803; EC 2.5.1.26]
BCGT_0660: Alpha-methylacyl-CoA racemase [K01796; EC 5.1.99.4]
BCGT_0972: Alpha-methylacyl-CoA racemase [K01796; EC 5.1.99.4]
BCGT_3064: NADH pyrophosphatase [K03426; EC 3.6.1.22]
BCGT_3715: Superoxide dismutase [Mn/Fe] [K04564; EC 1.15.1.1]
BCGT_0204: Superoxide dismutase [Cu-Zn] precursor [K04565; EC 1.15.1.1]
